De Novo Triacylglycerol Biosynthesis TG(18:0/18:1(11Z)/24:0) (SMP0065842, PW066852)

Organism: Mus musculus
Category: Metabolic

Summary
A triglyceride (TG, triacylglycerol, TAG, or triacylglyceride) is an ester derived from glycerol and three fatty acids. Triglycerides are the main constituents of body fat in humans and other animals, as well as vegetable fat. They are also present in the blood to enable the bidirectional transference of adipose fat and blood glucose from the liver, and are a major component of human skin oils (Wikipedia). De novo biosynthesis of triglycerides is also known as the phosphatidic acid pathway, and it is mainly associated with the liver and adipose tissue. All membrane-localized enzymes are coloured dark green in the image. First, dihydroxyacetone phosphate (or glycerone phosphate) from glycolysis is used by the cytosolic enzyme glycerol-3-phosphate dehydrogenase [NAD(+)] to synthesize sn-glycerol 3-phosphate. Second, the mitochondrial outer membrane enzyme glycerol-3-phosphate acyltransferase esterifies an acyl-group to the sn-1 position of sn-glycerol 3-phosphate to form 1-acyl-sn-glycerol 3-phosphate (lysophosphatidic acid or LPA). The next three steps are localized to the endoplasmic reticulum membrane. The enzyme 1-acyl-sn-glycerol-3-phosphate acyltransferase converts LPA into phosphatidic acid (1,2-diacyl-sn-glycerol 3-phosphate) by esterifying an acyl-group to the sn-2 position of the glycerol backbone. Next, magnesium-dependent phosphatidate phosphatase catalyzes the conversion of phosphatidic acid into diacylglycerol. Last, the enzyme diacylglycerol O-acyltransferase synthesizes triacylglycerol from diacylglycerol and a fatty acyl-CoA.

Reactions
1. NADH + Dihydroxyacetone phosphate + Hydrogen Ion => NAD + Glycerol 3-phosphate; enzyme: Glycerol-3-phosphate dehydrogenase [NAD(+)], cytoplasmic (Gpd1)
2. Stearoyl-CoA + Glycerol 3-phosphate => Coenzyme A + LPA(18:0/0:0); enzyme: Glycerol-3-phosphate acyltransferase 1, mitochondrial (Gpam)
3. Transport: LPA(18:0/0:0) [Mitochondrial Outer Membrane] => LPA(18:0/0:0) [Endoplasmic Reticulum Membrane]
4. LPA(18:0/0:0) + cis-Vaccenoyl-CoA => Coenzyme A + PA(18:0/18:1(11Z)); enzyme: 1-acyl-sn-glycerol-3-phosphate acyltransferase beta (Agpat2)
5. Water + PA(18:0/18:1(11Z)) => DG(18:0/18:1(11Z)/0:0) + Phosphate; enzyme: Phosphatidate phosphatase LPIN1 (Lpin1)
6. Tetracosanoyl-CoA + DG(18:0/18:1(11Z)/0:0) => Coenzyme A + TG(18:0/18:1(11Z)/24:0); enzyme: Diacylglycerol O-acyltransferase 1 (Dgat1)

Linked pathways
Glycolysis via Dihydroxyacetone phosphate

Proteins
Diacylglycerol O-acyltransferase 1 (Dgat1, Q9Z2A7); Glycerol-3-phosphate acyltransferase 1, mitochondrial (Gpam, Q61586); Phosphatidate phosphatase LPIN1 (Lpin1, Q91ZP3); 1-acyl-sn-glycerol-3-phosphate acyltransferase beta (Agpat2, Q8K3K7); Glycerol-3-phosphate dehydrogenase [NAD(+)], cytoplasmic (Gpd1, P13707)

Metabolites
Coenzyme A; DG(18:0/18:1(11Z)/0:0); Dihydroxyacetone phosphate; Glycerol 3-phosphate; Hydrogen Ion; LPA(18:0/0:0); NAD; NADH; PA(18:0/18:1(11Z)); Phosphate; Stearoyl-CoA; TG(18:0/18:1(11Z)/24:0); Tetracosanoyl-CoA; Water; cis-Vaccenoyl-CoA